iCN718 strain model 470.2931: Pyrimidine metabolism (De novo)
Organism: Acinetobacter baumannii strain 470.2931
8 reactions and 7 genes.

1. Aspartate carbamoyltransferase, EC 2.1.3.2
   L-Aspartate + Carbamoyl phosphate <=> N-Carbamoyl-L-aspartate + H+ + Phosphate  (cytosol)
   Genes: ABAYE2578

2. DHR_1
   N-Carbamoyl-L-aspartate <=> (S)-Dihydroorotate + H2O + H+  (cytosol)
   Genes: ABAYE0128

3. Dihydoorotic acid dehydrogenase (quinone8)
   (S)-Dihydroorotate + Ubiquinone-8 => Orotate C5H3N2O4 + Ubiquinol-8  (cytosol)
   Genes: ABAYE1278

4. Orotate phosphoribosyltransferase, EC 2.4.2.10
   Orotidine 5'-phosphate + Diphosphate <=> Orotate C5H3N2O4 + 5-Phospho-alpha-D-ribose 1-diphosphate  (cytosol)
   Genes: ABAYE0144

5. Dihydroorotic acid (menaquinone-8)
   (S)-Dihydroorotate + Menaquinone 8 => Menaquinol 8 + Orotate C5H3N2O4  (cytosol)
   Genes: ABAYE1278

6. Orotidine-5'-phosphate decarboxylase, EC 4.1.1.23
   H+ + Orotidine 5'-phosphate => CO2 + UMP C9H11N2O9P  (cytosol)
   Genes: ABAYE2058

7. Nucleoside-diphosphate kinase (ATP:UDP), EC 2.7.4.6
   ATP C10H12N5O13P3 + UDP C9H11N2O12P2 <=> ADP C10H12N5O10P2 + UTP C9H11N2O15P3  (cytosol)
   Genes: ABAYE3267

8. CTP synthase  NH3, EC 6.3.4.2
   ATP C10H12N5O13P3 + Ammonium + UTP C9H11N2O15P3 => ADP C10H12N5O10P2 + CTP C9H12N3O14P3 + 2 H+ + Phosphate  (cytosol)
   Genes: pyrG